Path2Models BMID000000141457: N-Glycan biosynthesis
Organism: Denitrovibrio acetiphilus (strain DSM 12809 / N2460)
1 reaction and 1 gene.
The model assigns no subsystems; reactions are grouped by the KEGG pathway of their KEGG reaction, so a group may be only a fragment of its pathway. Arrows are two-way because the pipeline did not curate directions.

1. R05976_c (MNXR36248_i), EC 2.4.99.18
   Dolichyl diphosphate + MNXM9288 <=> Protein asparagine + MNXM9308  (intracellular)
   Genes: Dacet_0052